filtered-Reactions.tbl (DriesClose/Validation-PaRMMoSaHN): NAD de novo biosynthesis IV (anaerobic)
Organism: an organism or community that the file does not name
6 reactions and 5 genes.

1. ATP:nicotinamide-nucleotide adenylyltransferase (rxn00105_c0), EC 2.7.7.18
   ATP + Nicotinamide ribonucleotide ⇌ PPi + NAD  (cytosol)
   Genes: EGBHEG_25400

2. glycerone phosphate:iminosuccinate alkyltransferase (cyclizing) (rxn02988_c0), EC 2.5.1.72
   Iminoaspartate + Glycerone-phosphate → 2 H2O + Phosphate + Quinolinate  (cytosol)
   Genes: EGBHEG_17085

3. Nicotinate-nucleotide:pyrophosphate phosphoribosyltransferase (carboxylating) (rxn02402_c0), EC 2.4.2.19
   H+ + PRPP + Quinolinate → PPi + CO2 + Nicotinate ribonucleotide  (cytosol)
   Genes: EGBHEG_17090 or EGBHEG_17095

4. ATP:nicotinamide-nucleotide adenylyltransferase (rxn02155_c0), EC 2.7.7.18
   ATP + Nicotinate ribonucleotide ⇌ PPi + Deamido-NAD  (cytosol)
   Genes: EGBHEG_25400

5. deamido-NAD+:ammonia ligase (AMP-forming) (rxn00138_c0), EC 6.3.5.1
   NH3 + ATP + Deamido-NAD → PPi + 2 H+ + NAD + AMP  (cytosol)
   Genes: EGBHEG_18740

6. Deamido-NAD+:L-glutamine amido-ligase (AMP-forming) (rxn00190_c0), EC 6.3.5.1
   H2O + ATP + L-Glutamine + Deamido-NAD → PPi + 2 H+ + NAD + L-Glutamate + AMP  (cytosol)
   Genes: EGBHEG_18740